Lactobacillus reuteri lpuph (Tjmoutinho/Lactobacillus): Pantothenate and CoA biosynthesis
Organism: Limosilactobacillus reuteri subsp. murium
11 reactions and 7 genes.
The model file names no subsystems; reactions are grouped by the subsystem or pathway that their identifiers have in BiGG, VMH, KEGG or MetaCyc, so a group may be only a fragment of its pathway.

1. ATP:pantothenate 4'-phosphotransferase, EC 2.7.1.33
   ATP + PAN <=> ADP + H+ + 4-phosphopantothenate  (cytosol)
   Genes: 863368_._3_._peg_._715 or 863368_._3_._peg_._715

2. (R)-4'-Phosphopantothenate:L-cysteine ligase, EC 6.3.2.5
   CTP + L-Cysteine + 4-phosphopantothenate => PPi + CMP + 2 H+ + (R)-4'-Phosphopantothenoyl-L-cysteine  (cytosol)
   Genes: 863368_._3_._peg_._1577

3. ATP:pantothenate 4'-phosphotransferase, EC 2.7.1.33
   ATP + N-Pantothenoylcysteine <=> ADP + H+ + (R)-4'-Phosphopantothenoyl-L-cysteine  (cytosol)
   Genes: 863368_._3_._peg_._715

4. N-[(R)-4'-Phosphopantothenoyl]-L-cysteine carboxy-lyase, EC 4.1.1.36
   H+ + (R)-4'-Phosphopantothenoyl-L-cysteine => CO2 + Phosphopantetheine  (cytosol)
   Genes: 863368_._3_._peg_._1577 and 863368_._3_._peg_._1577

5. ATP:pantetheine-4'-phosphate adenylyltransferase, EC 2.7.7.3
   ATP + Phosphopantetheine <=> PPi + Dephospho-CoA  (cytosol)
   Genes: 863368_._3_._peg_._1671

6. ATP:dephospho-CoA 3'-phosphotransferase, EC 2.7.1.24
   ATP + Dephospho-CoA => ADP + CoA + H+  (cytosol)
   Genes: 863368_._3_._peg_._444

7. ATP:pantothenate 4'-phosphotransferase, EC 2.7.1.33, 2.7.1.34
   ATP + Pantetheine <=> ADP + H+ + Phosphopantetheine  (cytosol)
   Genes: 863368_._3_._peg_._715

8. [Acyl-carrier-protein] 4'-pantetheine-phosphohydrolase, EC 3.1.4.14
   2 H+ + Phosphopantetheine + apo-ACP => H2O + ACP  (cytosol)

9. (R)-4'-Phosphopantothenate:L-cysteine ligase, EC 6.3.2.5, 6.3.2.51
   ATP + L-Cysteine + 4-phosphopantothenate => PPi + AMP + 2 H+ + (R)-4'-Phosphopantothenoyl-L-cysteine  (cytosol)
   Genes: 863368_._3_._peg_._1577

10. (R)-Pantoate:NADP+ 2-oxidoreductase, EC 1.1.1.169
   NADP + Pantoate <=> NADPH + H+ + 2-Dehydropantoate  (cytosol)
   Genes: (863368_._3_._peg_._1138 or 863368_._3_._peg_._1709) or (863368_._3_._peg_._1138 or 863368_._3_._peg_._1709)

11. 5,10-Methylenetetrahydrofolate:3-methyl-2-oxobutanoate hydroxymethyltransferase, EC 2.1.2.11
   H2O + 3-Methyl-2-oxobutanoate + 5-10-Methylenetetrahydrofolate <=> Tetrahydrofolate + 2-Dehydropantoate  (cytosol)
   Genes: 863368_._3_._peg_._1544